SRR9220024.asm1 (Gibbons-Lab/2021_microbiome_course_data): Pentose phosphate pathway
Organism: an organism or community that the file does not name
13 reactions and 18 genes.
The model file names no subsystems; reactions are grouped by the subsystem or pathway that their identifiers have in BiGG, VMH, KEGG or MetaCyc, so a group may be only a fragment of its pathway.

1. 2-dehydro-3-deoxy-phosphogluconate aldolase, EC 4.1.2.14, 4.1.2.55
   2-Dehydro-3-deoxy-D-gluconate 6-phosphate → Glyceraldehyde 3-phosphate + Pyruvate  (cytosol)

2. Transketolase, EC 2.2.1.1
   Alpha-D-Ribose 5-phosphate + D-Xylulose 5-phosphate ⇌ Glyceraldehyde 3-phosphate + Sedoheptulose 7-phosphate  (cytosol)
   Genes: k141_12_45 or k141_7_49 or k141_7_50

3. Transketolase, EC 2.2.1.1
   D-Erythrose 4-phosphate + D-Xylulose 5-phosphate ⇌ D-Fructose 6-phosphate + Glyceraldehyde 3-phosphate  (cytosol)
   Genes: k141_12_45 or k141_7_49 or k141_7_50

4. Phosphofructokinase (s7p), EC 2.7.1.11
   ATP + Sedoheptulose 7-phosphate → ADP + H+ + Sedoheptulose 1,7-bisphosphate  (cytosol)
   Genes: k141_18_8

5. Sedoheptulose 1,7-bisphosphate D-glyceraldehyde-3-phosphate-lyase, EC 4.1.2.13
   Sedoheptulose 1,7-bisphosphate ⇌ Dihydroxyacetone phosphate + D-Erythrose 4-phosphate  (cytosol)
   Genes: k141_42_153 or k141_42_160 or k141_6_117

6. Glucose 6-phosphate dehydrogenase, EC 1.1.1.363, 1.1.1.49
   D-Glucose 6-phosphate + NADP+ ⇌ 6-phospho-D-glucono-1,5-lactone + H+ + NADPH  (cytosol)
   Genes: k141_20_102

7. 6-phosphogluconolactonase, EC 3.1.1.31
   6-phospho-D-glucono-1,5-lactone + H2O → 6-Phospho-D-gluconate + H+  (cytosol)
   Genes: k141_15_151 or k141_20_102 or k141_63_21

8. Phosphogluconate dehydrogenase, EC 1.1.1.351, 1.1.1.44
   6-Phospho-D-gluconate + NADP+ → CO2 + NADPH + D-Ribulose 5-phosphate  (cytosol)
   Genes: k141_18_3

9. Ribulose 5-phosphate 3-epimerase, EC 5.1.3.1
   D-Ribulose 5-phosphate ⇌ D-Xylulose 5-phosphate  (cytosol)
   Genes: k141_15_104 or k141_8_22

10. Ribose-5-phosphate isomerase, EC 5.3.1.6
   Alpha-D-Ribose 5-phosphate ⇌ D-Ribulose 5-phosphate  (cytosol)
   Genes: k141_6_129 or k141_7_43 or k141_7_44 or (k141_7_43 and k141_7_44)

11. Glucose 6 phosphate isomerase, EC 5.1.3.15, 5.3.1.9
   D-Glucose 6-phosphate ⇌ Beta D glucose 6 phosphate  (cytosol)
   Genes: k141_29_166

12. Beta-D-Glucose-6-phosphate NADP+ 1-oxoreductase, EC 1.1.1.363, 1.1.1.49
   Beta D glucose 6 phosphate + NADP+ → 6-phospho-D-glucono-1,5-lactone + H+ + NADPH  (cytosol)
   Genes: k141_20_102

13. PPM2_2
   2-deoxy-alpha-D-ribose 1-phosphate → 2-Deoxy-D-ribose 5-phosphate + 2 H+  (cytosol)
   Genes: k141_6_134